glycolysis IV (plant cytosol) in Streptococcus constellatus subsp. constellatus
Subsystem of Generated by homology with MetaCyc database (JunGeng/Microbiota-D3), a genome-scale metabolic model of Streptococcus constellatus subsp. constellatus. It holds 7 reactions and 7 genes.

1. 6-phosphofructokinase;6-phosphofructose kinase (6PFRUCTPHOS-RXN), EC 2.7.1.11
   ATP + beta-D-fructofuranose 6-phosphate → ADP + beta-D-fructose 1,6-bisphosphate + H+  (system)
   Genes: pfkA

2. fructose-bisphosphate aldolase;fructose-1,6-bisphosphate aldolase;D-fructose-1,6-bisphosphate D-glyceraldehyde-3-phosphate-lyase (glycerone-phosphate-forming);fructose bisphosphate aldolase;D-fructose 1,6-bisphosphate aldolase (F16ALDOLASE-RXN), EC 4.1.2.13
   beta-D-fructose 1,6-bisphosphate ⇌ glycerone phosphate + D-glyceraldehyde 3-phosphate  (system)
   Genes: I6J13_RS08810

3. triose phosphate isomerase;D-glyceraldehyde-3-phosphate aldose-ketose-isomerase;triosephosphate isomerase;triose-phosphate isomerase (TRIOSEPISOMERIZATION-RXN), EC 5.3.1.1
   D-glyceraldehyde 3-phosphate ⇌ glycerone phosphate  (system)
   Genes: tpiA

4. glyceraldehyde-3-phosphate dehydrogenase;NAD-dependent glyceraldehyde-3-phosphate dehydrogenase;NAD+-dependent glyceraldehyde-3-phosphate dehydrogenase;glyceraldehyde 3-phosphate dehydrogenase (GAPOXNPHOSPHN-RXN), EC 1.2.1.12
   D-glyceraldehyde 3-phosphate + NAD+ + phosphate ⇌ 3-phospho-D-glyceroyl-phosphate + NADH + H+  (system)
   Genes: gap

5. phosphoglycerate kinase;3-phosphoglycerate kinase (PHOSGLYPHOS-RXN), EC 2.7.2.3
   ATP + 3-phospho-D-glycerate ⇌ ADP + 3-phospho-D-glyceroyl-phosphate  (system)
   Genes: I6J13_RS05975

6. enolase;phosphoglycerate enolase;phosphopyruvate hydratase (2PGADEHYDRAT-RXN), EC 4.2.1.11
   2-phospho-D-glycerate ⇌ phosphoenolpyruvate + H2O  (system)
   Genes: eno

7. pyruvate kinase (PEPDEPHOS-RXN), EC 2.7.1.40
   ADP + phosphoenolpyruvate + H+ → ATP + pyruvate  (system)
   Genes: pyk

Genes: gap, I6J13_RS08810, pfkA, eno, tpiA, I6J13_RS05975, pyk